Cardiolipin Biosynthesis CL(20:2(11Z,14Z)/18:4(6Z,9Z,12Z,15Z)/20:2(11Z,14Z)/22:6(4Z,7Z,10Z,13Z,16Z,19Z)) (SMP0243993)

Organism: Homo sapiens
Category: Metabolite Pathway / Metabolic

Summary:
Cardiolipin (CL) is an important component of the inner mitochondrial membrane where it constitutes about 20% of the total lipid composition. It is essential for the optimal function of numerous enzymes that are involved in mitochondrial energy metabolism (Wikipedia). Cardiolipin biosynthesis occurs mainly in the mitochondria, but there also exists an alternative synthesis route for CDP-diacylglycerol that takes place in the endoplasmic reticulum. This second route may supplement this pathway. All membrane-localized enzymes are coloured dark green in the image. First, dihydroxyacetone phosphate (or glycerone phosphate) from glycolysis is used by the cytosolic enzyme glycerol-3-phosphate dehydrogenase [NAD(+)] to synthesize sn-glycerol 3-phosphate. Second, the mitochondrial outer membrane enzyme glycerol-3-phosphate acyltransferase esterifies an acyl-group to the sn-1 position of sn-glycerol 3-phosphate to form 1-acyl-sn-glycerol 3-phosphate (lysophosphatidic acid or LPA). Third, the enzyme 1-acyl-sn-glycerol-3-phosphate acyltransferase converts LPA into phosphatidic acid (PA or 1,2-diacyl-sn-glycerol 3-phosphate) by esterifying an acyl-group to the sn-2 position of the glycerol backbone. PA is then transferred to the inner mitochondrial membrane to continue cardiolipin synthesis. Fourth, magnesium-dependent phosphatidate cytidylyltransferase catalyzes the conversion of PA into CDP-diacylglycerol. Fifth, CDP-diacylglycerol--glycerol-3-phosphate 3-phosphatidyltransferase synthesizes phosphatidylglycerophosphate (PGP). Sixth, phosphatidylglycerophosphatase and protein-tyrosine phosphatase dephosphorylates PGP to form phosphatidylglycerol (PG). Last, cardiolipin synthase catalyzes the synthesis of cardiolipin by transferring a phosphatidyl group from a second CDP-diacylglycerol to PG. It requires a divalent metal cation cofactor.

Reactions among these elements:
1. Dihydroxyacetone phosphate + NADH => Glycerol 3-phosphate + NAD; catalyst: Glycerol-3-phosphate dehydrogenase [NAD(+)], cytoplasmic (GPD1)
2. Eicosadienoyl-CoA + Glycerol 3-phosphate => Coenzyme A + LysoPA(20:2(11Z,14Z)/0:0); catalyst: Glycerol-3-phosphate acyltransferase (GPAM)

Proteins:
Glycerol-3-phosphate dehydrogenase [NAD(+)], cytoplasmic (GPD1, P21695); 1-Acyl-sn-glycerol-3-phosphate acyltransferase epsilon (AGPAT5, Q9NUQ2); Phosphatidate cytidylyltransferase 2 (CDS2, O95674); CDP-diacylglycerol--glycerol-3-phosphate 3-phosphatidyltransferase, mitochondrial (PGS1, Q32NB8); Phosphatidylglycerophosphatase and protein-tyrosine phosphatase 1 (PTPMT1, Q8WUK0); Cardiolipin synthase (CRLS1, Q9UJA2); Glycerol-3-phosphate acyltransferase

Genes in the diagram:
GPAM

Metabolites:
Coenzyme A; Cytidine monophosphate; Cytidine triphosphate; Dihydroxyacetone phosphate; Eicosadienoyl-CoA; Glycerol 3-phosphate; Hydrogen Ion; LysoPA(20:2(11Z,14Z)/0:0); NAD; NADH; PA(20:2(11Z,14Z)/18:4(6Z,9Z,12Z,15Z)); PG(16:0/16:0); Phosphate; Pyrophosphate; Stearidonoyl-CoA; Water

References:
PMID 16678169, PMID 21173190, PMID 22409430, PMID 18238778, PMID 16460752, PMID 24549054, PMID 7772607, PMID 14702039, PMID 17974005